EMBL GEMs Odoribacter splanchnicus DSM 20712 DSM 220712, a genome-scale metabolic model of Odoribacter splanchnicus DSM 20712 DSM 220712: subsystems with one or two reactions
The model file names no subsystems; reactions are grouped by the subsystem or pathway that their identifiers have in BiGG, VMH, KEGG or MetaCyc, so a group may be only a fragment of its pathway.

Ubiquinone and other terpenoid-quinone biosynthesis
- 2-Oxoglutarate + H+ + Isochorismate → 2-Succinyl-6-hydroxy-2,4-cyclohexadiene-1-carboxylate + CO2 + Pyruvate in the cytosol. 2 succinyl 6 hydroxy 2 4 cyclohexadiene 1 carboxylate synthase (EC 2.2.1.9, 2.5.1.64, 4.1.1.71), encoded by menD [WP_013610718_1].

Pentose and glucuronate interconversions
- 2 H2O + Alpha-L-Arabinan (3 subunits) → 3 L-Arabinose in the extracellular space. Alpha-N-arabinofuranosidase, encoded by CKW01_RS17275 [WP_013613529_1].
- ATP + D-Ribulose → ADP + H+ + D-Ribulose 5-phosphate in the cytosol. RBK Dr (EC 2.7.1.16, 2.7.1.47), no gene assigned.

Aminosugars metabolism
- N-Acetyl-D-glucosamine 6-phosphate ⇌ N-Acetyl-D-glucosamine 1-phosphate in the cytosol. Phosphoacetylglucosamine mutase (EC 5.4.2.3), no gene assigned.

Nucleotides
- DAMP + DATP ⇌ 2 DADP in the cytosol. Adenylate kinase (d form), encoded by CKW01_RS04415 [WP_013611176_1].
- ATP + H+ + Sulfate → Adenosine 5'-phosphosulfate + Diphosphate in the cytosol. Sulfate adenylyltransferase (EC 2.7.7.4), encoded by cysD [WP_013610888_1] and WP_083813714.1.

Coenzymes and prosthetic groups
- 5-amino-1-(5-phospho-D-ribosyl)imidazole + H2O → 4-Amino-5-hydroxymethyl-2-methylpyrimidine + Glycolaldehyde + 0.5 O2 + Phosphate in the cytosol. 4 amino 5 hydroxymethyl 2 methylpyrimidine synthetase, encoded by thiC [WP_013610958_1].
- Dethiobiotin + 2 Sulfur → Biotin + H+ + Hydrogen sulfide in the cytosol. Biotin synthase (EC 2.8.1.6), encoded by bioB [WP_013611062_1].

IMP Biosynthesis
- 5-amino-1-(5-phospho-D-ribosyl)imidazole + CO2 ⇌ 5-amino-1-(5-phospho-D-ribosyl)imidazole-4-carboxylate + H+ in the cytosol. Phosphoribosylaminoimidazole carboxylase (EC 4.1.1.21), encoded by purE [WP_013612290_1].

Glycerolipid metabolism
- D-Glyceraldehyde + H+ + NADPH → Glycerol + NADP+ in the cytosol. Alcohol dehydrogenase  glycerol  NADP (EC 1.1.1.72), encoded by CKW01_RS16575 [WP_013613406_1].

1 2 Propanediol Catabolism
- H+ + NADH + Propanal ⇌ NAD+ + 1-Propanol in the cytosol. Alcohol dehydrogenase Propanal (EC 1.1.1.202), encoded by CKW01_RS10480 [WP_013612258_1].

Purine metabolism
- Allantoin [extracellular space] + H+ [extracellular space] ⇌ Allantoin [cytosol] + H+ [cytosol]. Allantoin transport in via proton symport, no gene assigned.

Phenylalanine, tyrosine and tryptophan biosynthesis
- Chorismate + Ammonium → Anthranilate + H+ + H2O + Pyruvate in the cytosol. Anthranilate synthase 2 (EC 4.1.3.27), encoded by CKW01_RS04150 [WP_013611132_1] and CKW01_RS04155 [WP_013611133_1].

Sulfur metabolism
- Adenosine 5'-phosphosulfate + Reduced thioredoxin → AMP + 2 H+ + Sulfite + Oxidized thioredoxin in the cytosol. Adenosine 5'-phosphosulfate reductase; (EC 1.8.4.10), encoded by CKW01_RS06085 [WP_013611486_1].

Glycine, serine and threonine metabolism
- Betaine aldehyde + H2O + NAD+ → Glycine betaine + 2 H+ + NADH in the cytosol. Betaine-aldehyde dehydrogenase (EC 1.2.1.8), no gene assigned.
- Glycine + H+ + Lipoylprotein → CO2 + S Aminomethyldihydrolipoylprotein in the cytosol. Glycine-cleavage complex (EC 1.4.4.2), no gene assigned.

Starch and sucrose metabolism
- H2O + Cellobiose → 2 D-Glucose in the cytosol. Beta-glucosidase (EC 3.2.1.74), encoded by CKW01_RS14425 [WP_013613005_1] or CKW01_RS07920 [WP_041556562_1].
- H2O + Maltose → 2 D-Glucose in the cytosol. Alpha glucosidase (EC 3.2.1.20), encoded by CKW01_RS01395 [WP_013610627_1].

Cellulose Metabolism
- 2 H2O + Cellulose (n=6 repeating units) → 3 Cellobiose in the cytosol. Celluase, no gene assigned.

Other Amino Acid Metabolism
- Choline + NAD+ → Betaine aldehyde + H+ + NADH in the cytosol. Choline dehydrogenase (EC 1.1.1.1), encoded by CKW01_RS10475 [WP_013612257_1].

Lysine biosynthesis
- 2,3-Dihydrodipicolinate + H+ + NADH ⇌ NAD+ + 2,3,4,5-Tetrahydrodipicolinate in the cytosol. Dihydrodipicolinate reductase (NADH) reversible (EC 1.3.1.26), encoded by dapB [WP_013610743_1].

Folate biosynthesis
- Dihydroneopterin → Glycolaldehyde + 2 Amino 4 hydroxy 6 hydroxymethyl 7 8 dihydropteridine in the cytosol. Dihydroneopterin aldolase, encoded by folB [WP_013613108_1] or folK [WP_013613259_1].

UTP/CTP de novo Synthesis
- (S)-Dihydroorotate + Menaquinone 6 ⇌ Orotate + Menaquinol 6 in the cytosol. DHORD3 (EC 1.3.3.1), no gene assigned.

Riboflavin metabolism
- GTP + 3 H2O → Formate + 2 H+ + Diphosphate + 2 5 Diamino 6 hydroxy 4 5 phosphoribosylamino pyrimidine in the cytosol. GTP cyclohydrolase II, encoded by CKW01_RS17735 [WP_013613610_1].
- H+ + H2O + 2 5 Diamino 6 hydroxy 4 5 phosphoribosylamino pyrimidine → 5-Amino-6-(5'-phosphoribosylamino)uracil + Ammonium in the cytosol. Diaminohydroxyphosphoribosylaminopyrimidine deaminase, encoded by ribD [WP_046403465_1].

Respiratory chain
- NADP+ + Reduced ferredoxin ⇌ H+ + NADPH + Oxidized ferredoxin in the cytosol. FRDO (EC 1.18.1.2), encoded by CKW01_RS11735 [WP_013612487_1] and CKW01_RS11740 [WP_013612488_1].
- D-Lactate + Menaquinone 6 → Pyruvate + Menaquinol 6 in the cytosol. LDH D1, encoded by CKW01_RS06150 [WP_013611498_1].

Galactose metabolism
- Alpha-D-Galactose 1-phosphate + H+ + UTP ⇌ Diphosphate + UDPgalactose in the cytosol. Galactose 1 phosphate uridylyltransferase (EC 2.7.7.64), no gene assigned.

One carbon pool by folate
- 5,6,7,8-Tetrahydrofolate + S Aminomethyldihydrolipoylprotein → 5,10-Methylenetetrahydrofolate + Ammonium + Dihydrolipolprotein in the cytosol. Glycine cleavage complex (EC 2.1.2.10), encoded by gcvT [WP_013612008_1] or (gcvT [WP_013612008_1] and gcvH [WP_013612055_1]).

Glucan Metabolism
- 3 H2O + Beta-1,3/1,4-glucan (Barley, n=4, Glc beta1->3,4 Glc) → 4 D-Glucose in the cytosol. Glucan hydrolysis by beta-1,4- and beta-1,3 glucosidase, encoded by CKW01_RS14425 [WP_013613005_1] or CKW01_RS16305 [WP_013613353_1] or CKW01_RS07920 [WP_041556562_1].
- 5 H2O + Beta-1,3/1,4-glucan (Barley, n=6, Glc beta1->3,4 Glc) → 6 D-Glucose in the cytosol. Glucan hydrolysis by beta-1,4- and beta-1,3 glucosidase, encoded by CKW01_RS14425 [WP_013613005_1] or CKW01_RS16305 [WP_013613353_1] or CKW01_RS07920 [WP_041556562_1].

Putative Transporters
- 4-Aminobutanoate [cytosol] + L-Glutamate [extracellular space] ⇌ L-Glutamate [cytosol] + 4-Aminobutanoate [extracellular space]. 4-aminobutyrate/glutamate antiport, encoded by CKW01_RS05195 [WP_013611324_1].

Glyoxylate Metabolism
- ATP + (R)-Glycerate → 3-Phospho-D-glycerate + ADP + H+ in the cytosol. Glycerate kinase (EC 2.7.1.31), encoded by CKW01_RS02310 [WP_013610799_1].

Glutathione metabolism
- 2 Reduced glutathione + Hydrogen peroxide → Oxidized glutathione + 2 H2O in the cytosol. Glutathione peridoxase (EC 1.11.1.9), encoded by CKW01_RS17355 [WP_013613542_1].

Nitrite metabolism
- 2 H+ + NADH + Hydroxylamine → H2O + NAD+ + Ammonium in the cytosol. Hydroxylamine reductase (EC 1.7.99.1), encoded by hcp [WP_013611378_1].

Fatty acid elongation
- Acetyl-CoA + 20 H+ + 7 Malonyl-CoA + 14 NADPH → 7 CO2 + 8 CoA + 6 H2O + Hexadecanoate (n-C16:0) + 14 NADP+ in the cytosol. B-ketoacyl synthetase (palmitate, n-C16:0) (EC 2.3.1.85), encoded by CKW01_RS12835 [WP_013612693_1] and fabF [WP_013613134_1].

Carbohydrates and related molecules
- 3 H2O + Alpha L Arabinan → 3 L-Arabinose in the extracellular space. Alpha N arabinofuranosidase, encoded by CKW01_RS17275 [WP_013613529_1].
- 2 H2O + Dextrin → 2 D-Glucose in the cytosol. Maltodextrin glucosidase  dextrin, encoded by CKW01_RS01395 [WP_013610627_1].

Laminarine Metabolism
- H2O + Laminaribiose → 2 D-Glucose in the cytosol. Laminaribiase, encoded by CKW01_RS14425 [WP_013613005_1] or CKW01_RS07920 [WP_041556562_1].
- 14 H2O + Laminarin (n=30 repeat units, beta -1,3 glc) → 15 Laminaribiose in the extracellular space. Laminarinase (extracellular), encoded by CKW01_RS16305 [WP_013613353_1].

Fructose and mannose metabolism
- GTP + H+ + D-Mannose 1-phosphate → GDP-D-mannose + Diphosphate in the cytosol. Mannose 1 phosphate guanylyltransferase (EC 2.7.7.13), encoded by CKW01_RS17465 [WP_013613565_1].

Terpenoid backbone biosynthesis
- 2-C-methyl-D-erythritol 2,4-cyclodiphosphate + NADPH → 1-hydroxy-2-methyl-2-(E)-butenyl 4-diphosphate + H2O + NADP+ in the cytosol. 2C-methyl-D-erythritol 2,4 cyclodiphosphate dehydratase, encoded by ispG [WP_013613075_1].

Nicotinate and nicotinamide metabolism
- H+ + Nicotinate + 5-Phospho-alpha-D-ribose 1-diphosphate → Nicotinate D-ribonucleotide + Diphosphate in the cytosol. NAPRTase (EC 2.4.2.11), encoded by pncB [WP_013611384_1].

Biomass and maintenance functions
- ATP + H2O → ADP + H+ + Phosphate in the cytosol. Nucleoside-triphosphatase (ATP) (EC 3.6.4.9), encoded by dnaK [WP_013610648_1] or WP_013610840.1 or rsgA [WP_013612696_1].
- ATP + H2O → ADP + H+ + Phosphate in the cytosol. ATP maintenance requirement (EC 3.6.1.15, 3.6.1.3, 3.6.1.5), spontaneous (no gene).

Nitrate Reduction Pathway
- 2 H+ + Nitrate + Ferredoxin (reduced form 4:2) → H2O + Nitrite + Ferredoxin (oxidized form 4:2) in the cytosol. Nitrate reductase (ferredoxin), no gene assigned.
- 5 H+ + Nitrite + 2 Ferredoxin (reduced form 4:2) → H2O + 2 Ferredoxin (oxidized form 4:2) + Hydroxylamine in the cytosol. Nitrite Reductase (hydroxylamine forming), no gene assigned.

Gluconeogenesis
- H+ + Pyruvate + Lipoamide → CO2 + S-Acetyldihydrolipoamide in the cytosol. Pyruvate dehydrogenase (lipoamide) (EC 1.2.4.1), encoded by lpdA [WP_013612364_1].
- CoA + S-Acetyldihydrolipoamide ⇌ Acetyl-CoA + Dihydrolipoamide in the cytosol. Pyruvate dehydrogenase (dihydrolipoamide) reversible (EC 2.3.1.12), no gene assigned.

Fatty Acid Metabolism
- H2O + Phosphatidyl 1D myo inositol → 1,2-Diacyl-sn-glycerol (dihexadecanoyl, n-C16:0) + H+ + 1D-myo-Inositol 1-phosphate in the cytosol. PLCD, no gene assigned.

Propanoate metabolism
- ATP + Bicarbonate + Propanoyl-CoA → ADP + H+ + (S)-Methylmalonyl-CoA + Phosphate in the cytosol. Propionyl-CoA carboxylase (EC 6.4.1.3), encoded by CKW01_RS10500 [WP_013612262_1] or (CKW01_RS08975 [WP_013611995_1] and CKW01_RS08980 [WP_013611996_1]).

Respiration
- ATP + Diphosphate → ADP + Inorganic triphosphate in the cytosol. Polyphosphate kinase, encoded by CKW01_RS08965 [WP_013611993_1].
- ATP + Phosphate → ADP + Diphosphate in the cytosol. Polyphosphate kinase, encoded by CKW01_RS08965 [WP_013611993_1].

Raffinose Metabolism
- H2O + Raffinose → D-Fructose + Melibiose in the cytosol. Raffinose hydrolyzing enzyme (EC 3.2.1.26), encoded by cobU [WP_013612648_1].

Alanine, aspartate and glutamate metabolism
- Pyruvate + L-Serine ⇌ L-Alanine + Hydroxypyruvate in the cytosol. Serine-pyruvate aminotransferase (EC 2.6.1.51), no gene assigned.

Glyoxylate and dicarboxylate metabolism
- Glyoxylate + L-Serine ⇌ Glycine + Hydroxypyruvate in the cytosol. Serine-glyoxilate aminotransferase (EC 2.6.1.45), no gene assigned.

Oxidoreduction of electron transfer metabolites
- H+ + NADPH + Succinyl-CoA ⇌ CoA + NADP+ + Succinic semialdehyde in the cytosol. Succinyl-coA reductase (NADPH) (EC 1.2.1.76), no gene assigned.

Aromatic Compound degradation
- 4 H+ + Succinyl-CoA + Benzoate ⇌ Succinate + Benzoyl-CoA in the cytosol. Succinyl:benzoate CoA transferase, encoded by CKW01_RS10485 [WP_013612259_1].
- 4-Hydroxybenzoate + Succinyl-CoA ⇌ Succinate + 4 hydroxybenoyl CoA in the cytosol. Succinyl:4-hydroxybenzoate CoA transferase, encoded by CKW01_RS10485 [WP_013612259_1].

FUM transport
- Succinate [cytosol] + Fumarate [extracellular space] ⇌ Fumarate [cytosol] + Succinate [extracellular space]. Succinate:fumarate antiporter, encoded by CKW01_RS03310 [WP_013610988_1].

SUC transport
- ATP [cytosol] + H2O [cytosol] + Sucrose [extracellular space] → ADP [cytosol] + H+ [cytosol] + Phosphate [cytosol] + Sucrose [cytosol]. Sucrose transport in via ABC transport, no gene assigned.

Lipopolysaccharide biosynthesis
- DTDP-L-rhamnose + NADP+ ⇌ DTDP-4-dehydro-6-deoxy-L-mannose + H+ + NADPH in the cytosol. DTDP-4-dehydrorhamnose reductase (EC 1.1.1.133), encoded by rfbD [WP_013611229_1].

Cofactor and Prosthetic Group Metabolism
- Hydrogen peroxide + Reduced thioredoxin → 2 H2O + Oxidized thioredoxin in the cytosol. Hydrogen peroxide reductase (thioredoxin) (EC 1.11.1.16), encoded by (bcp [WP_013610881_1] and CKW01_RS11250 [WP_013612397_1]) or (bcp [WP_013610881_1] and CKW01_RS13115 [WP_013612750_1]) or (bcp [WP_013610881_1] and trxA [WP_013613130_1]) or (CKW01_RS02920 [WP_013610914_1] and ahpC [WP_013612937_1]) or (CKW01_RS08240 [WP_013611861_1] and ahpC [WP_013612937_1]).

Aminosugar metabolism
- H2O + UDP-N-acetyl-D-glucosamine → N-Acetyl-D-mannosamine + H+ + UDP in the cytosol. UDP-N-acetyl-D-glucosamine 2-epimerase (Hydrolysis) (EC 5.1.3.7), encoded by wecB [WP_013611236_1].

UREA CYCLE
- 2 H+ + H2O + Urea → CO2 + 2 Ammonium in the cytosol. Urease (EC 3.5.1.5), encoded by CKW01_RS06230 [WP_013611513_1] and CKW01_RS19615 [WP_013611514_1] and CKW01_RS06240 [WP_013611515_1].